Cardiolipin Biosynthesis CL(18:1(9Z)/18:1(9Z)/22:6(4Z,7Z,10Z,13Z,16Z,19Z)/18:0) (SMP0029089, PW029966)

Organism: Homo sapiens
Category: Metabolite Pathway / Metabolic

Summary
Cardiolipin (CL) is an important component of the inner mitochondrial membrane where it constitutes about 20% of the total lipid composition. It is essential for the optimal function of numerous enzymes that are involved in mitochondrial energy metabolism. (Wikipedia) Cardiolipin biosynthesis occurs mainly in the mitochondria, but there also exists an alternative synthesis route for CDP-diacylglycerol that takes place in the endoplasmic reticulum. This second route may supplement this pathway. All membrane-localized enzymes are coloured dark green in the image. First, dihydroxyacetone phosphate (or glycerone phosphate) from glycolysis is used by the cytosolic enzyme glycerol-3-phosphate dehydrogenase [NAD(+)] to synthesize sn-glycerol 3-phosphate. Second, the mitochondrial outer membrane enzyme glycerol-3-phosphate acyltransferase esterifies an acyl-group to the sn-1 position of sn-glycerol 3-phosphate to form 1-acyl-sn-glycerol 3-phosphate (lysophosphatidic acid or LPA). Third, the enzyme 1-acyl-sn-glycerol-3-phosphate acyltransferase converts LPA into phosphatidic acid (PA or 1,2-diacyl-sn-glycerol 3-phosphate) by esterifying an acyl-group to the sn-2 position of the glycerol backbone. PA is then transferred to the inner mitochondrial membrane to continue cardiolipin synthesis. Fourth, magnesium-dependent phosphatidate cytidylyltransferase catalyzes the conversion of PA into CDP-diacylglycerol. Fifth, CDP-diacylglycerol--glycerol-3-phosphate 3-phosphatidyltransferase synthesizes phosphatidylglycerophosphate (PGP). Sixth, phosphatidylglycerophosphatase and protein-tyrosine phosphatase dephosphorylates PGP to form phosphatidylglycerol (PG). Last, cardiolipin synthase catalyzes the synthesis of cardiolipin by transferring a phosphatidyl group from a second CDP-diacylglycerol to PG. It requires a divalent metal cation cofactor.

Reactions and transport
1. NADH + Dihydroxyacetone phosphate + Hydrogen Ion => NAD + Glycerol 3-phosphate; enzyme: Glycerol-3-phosphate dehydrogenase [NAD(+)], cytoplasmic (GPD1)
2. Oleoyl-CoA + Glycerol 3-phosphate => Coenzyme A + LPA(18:1(9Z)/0:0); enzyme: Glycerol-3-phosphate acyltransferase 1, mitochondrial (GPAM)
3. LPA(18:1(9Z)/0:0) + Oleoyl-CoA => Coenzyme A + PA(18:1(9Z)/18:1(9Z)); enzyme: 1-acyl-sn-glycerol-3-phosphate acyltransferase epsilon (AGPAT5)
4. Cytidine triphosphate + PA(18:1(9Z)/18:1(9Z)) => CDP-DG(18:1(9Z)/18:1(9Z)) + Pyrophosphate; enzyme: Phosphatidate cytidylyltransferase 2 (CDS2); EC 2.7.7.41
5. CDP-DG(18:1(9Z)/18:1(9Z)) + Glycerol 3-phosphate => Cytidine monophosphate + PGP(18:1(9Z)/18:1(9Z)); enzyme: CDP-diacylglycerol--glycerol-3-phosphate 3-phosphatidyltransferase, mitochondrial (PGS1); EC 2.7.8.5
6. Water + PGP(18:1(9Z)/18:1(9Z)) => PG(18:1(9Z)/18:1(9Z)) + Phosphate; enzyme: Phosphatidylglycerophosphatase and protein-tyrosine phosphatase 1 (PTPMT1)
7. PG(18:1(9Z)/18:1(9Z)) + CDP-DG(22:6(4Z,7Z,10Z,13Z,16Z,19Z)/18:0) => Cytidine monophosphate + CL(18:1(9Z)/18:1(9Z)/22:6(4Z,7Z,10Z,13Z,16Z,19Z)/18:0); enzyme: Cardiolipin synthase (CRLS1)

Linked pathways
Glycolysis via Dihydroxyacetone phosphate

Proteins
Phosphatidate cytidylyltransferase 2 (CDS2, O95674); Cardiolipin synthase (CRLS1, Q9UJA2); CDP-diacylglycerol--glycerol-3-phosphate 3-phosphatidyltransferase, mitochondrial (PGS1, Q32NB8); Glycerol-3-phosphate acyltransferase 1, mitochondrial (GPAM, Q9HCL2); Glycerol-3-phosphate dehydrogenase [NAD(+)], cytoplasmic (GPD1, P21695); Phosphatidylglycerophosphatase and protein-tyrosine phosphatase 1 (PTPMT1, Q8WUK0); 1-acyl-sn-glycerol-3-phosphate acyltransferase epsilon (AGPAT5, Q9NUQ2)

Metabolites
CDP-DG(18:1(9Z)/18:1(9Z)); CDP-DG(22:6(4Z,7Z,10Z,13Z,16Z,19Z)/18:0); CL(18:1(9Z)/18:1(9Z)/22:6(4Z,7Z,10Z,13Z,16Z,19Z)/18:0); Coenzyme A; Cytidine monophosphate; Cytidine triphosphate; Dihydroxyacetone phosphate; Glycerol 3-phosphate; Hydrogen Ion; LPA(18:1(9Z)/0:0); NAD; NADH; Oleoyl-CoA; PA(18:1(9Z)/18:1(9Z)); PG(18:1(9Z)/18:1(9Z)); PGP(18:1(9Z)/18:1(9Z)); Phosphate; Pyrophosphate; Water

References
PMID 16678169, PMID 21173190, PMID 22409430, PMID 18238778, PMID 16460752, PMID 24549054, PMID 7772607, PMID 14702039, PMID 17974005